Glycine and Serine Metabolism in Limosilactobacillus reuteri
Subsystem of Lreu_py_te (Lactobacillus_reuteri_MM41A_GEM), a genome-scale metabolic model of Limosilactobacillus reuteri. It holds 3 reactions and 3 genes.
The model file names no subsystems; reactions are grouped by the subsystem or pathway that their identifiers have in BiGG, VMH, KEGG or MetaCyc, so a group may be only a fragment of its pathway.

- L-Serine + 5,6,7,8-Tetrahydrofolate <-> Glycine + H2O + 5,10-Methylenetetrahydrofolate in the cytosol. glycine hydroxymethyltransferase, reversible (EC 2.1.2.1), encoded by MBLCLPDI_00504.
- L-Serine -> Ammonium + pyruvate in the cytosol. L serine deaminase (EC 4.3.1.15, 4.3.1.17, 4.3.1.19), encoded by MBLCLPDI_01201 and MBLCLPDI_01200.
- L-Serine -> Ammonium + pyruvate in the cytosol. L-serine deaminase (EC 4.3.1.15, 4.3.1.17, 4.3.1.19), encoded by MBLCLPDI_01200 and MBLCLPDI_01201.